modelKMX_COL (edkerk/pcSecYeastSpecies): Transport (part 64 of 111)
Organism: an organism or community that the file does not name
21465 reactions and 269 genes.
The model file names no subsystems; reactions are grouped by the subsystem or pathway that their identifiers have in BiGG, VMH, KEGG or MetaCyc, so a group may be only a fragment of its pathway.

10711. r_1658_5_rvs_complex_formation
   KLMA_40627_folding [cell envelope] => r 1658 5 rvs complex [cytoplasm]

10712. r_1661_5_fwd_complex_formation
   KLMA_40627_folding [cell envelope] => r 1661 5 fwd complex [cytoplasm]

10713. r_1661_5_rvs_complex_formation
   KLMA_40627_folding [cell envelope] => r 1661 5 rvs complex [cytoplasm]

10714. r_1666_5_fwd_complex_formation
   KLMA_40627_folding [cell envelope] => r 1666 5 fwd complex [cytoplasm]

10715. r_1666_5_rvs_complex_formation
   KLMA_40627_folding [cell envelope] => r 1666 5 rvs complex [cytoplasm]

10716. KLMA_50001 Signal peptidase (KLMA_50001_co_translation_TC_sec_SPC_complex)
   H2O [cytoplasm] + KLMA 50001 translocate 3 [cytoplasm] => KLMA_50001 [endoplasmic reticulum] + KLMA_50001_sp [endoplasmic reticulum]

10717. KLMA_50001_ERNG_NG_OSTC_complex ER N-glycosylation (KLMA_50001_ERNG_NG_sec_OSTC_complex)
   3 Glucose(3)Mannose(9)GlucoseNAc(2)-PP-dolichol [endoplasmic reticulum] + KLMA_50001 [endoplasmic reticulum] => 3 dolichyl phosphate[endoplasmic reticulum] + KLMA_50001_G3M9 [endoplasmic reticulum]

10718. KLMA_50001_export sp to cytosol (KLMA_50001_export_sp_to_c)
   KLMA_50001_sp [endoplasmic reticulum] => KLMA 50001 sp [cytoplasm]

10719. KLMA_50001_M9_Survaliancecplx formation of misfoled protein_Yos9p_Hrd1p_Hrd3p (KLMA_50001_ERADL_sec_Sbh1p_Sss1p_Ssh1p_Cdc48p_Ubx2p_Ufd1p_Npl4p_complex)
   8 Ubiquitin for Transfer [cytoplasm] + KLMA_50001_M9_misf_G5 [endoplasmic reticulum] => 8 Ubiquitin [cytoplasm] + KLMA 50001 M9 misf G6 [cytoplasm]

10720. KLMA 50001 M9 ERAD sec Dsk2p Rad23p Png1p Uba1p complex (KLMA_50001_ERAD7A_sec_Dsk2p_Rad23p_Png1p_Uba1p_complex)
   KLMA 50001 M9 misf G6 [cytoplasm] => 6 N-acetyl-alpha-D-glucosamine 1-phosphate [cytoplasm] + 21 D-mannose [endoplasmic reticulum] + KLMA 50001 misfolding [cytoplasm]

10721. KLMA 50001 M8 GNG G4 mature LDSV Arf1p Sec3p Sec5p Sec6p Sec8p Sec10p Sec15p Exo70p Exo84p Sec4p Chc1p Clc1p (KLMA_50001_LDSV_sec_Arf1p_Sec3p_Sec5p_Sec6p_Sec8p_Sec10p_Sec15p_Exo70p_Exo84p_Sec4p_Chc1p_Clc1p_complex)
   H2O [cytoplasm] + GTP [cytoplasm] + KLMA 50001 M8 GNG G4 mature[Golgi] [Golgi] => H+ [cytoplasm] + phosphate [cytoplasm] + GDP [cytoplasm] + KLMA_50001_folding [cell envelope]

10722. r_1415_11_fwd_complex_formation
   KLMA_50001_folding [cell envelope] => r 1415 11 fwd complex [cytoplasm]

10723. r_1415_11_rvs_complex_formation
   KLMA_50001_folding [cell envelope] => r 1415 11 rvs complex [cytoplasm]

10724. r_1425_8_fwd_complex_formation
   KLMA_50001_folding [cell envelope] => r 1425 8 fwd complex [cytoplasm]

10725. r_1425_8_rvs_complex_formation
   KLMA_50001_folding [cell envelope] => r 1425 8 rvs complex [cytoplasm]

10726. r_1435_11_fwd_complex_formation
   KLMA_50001_folding [cell envelope] => r 1435 11 fwd complex [cytoplasm]

10727. r_1435_11_rvs_complex_formation
   KLMA_50001_folding [cell envelope] => r 1435 11 rvs complex [cytoplasm]

10728. r_1436_11_fwd_complex_formation
   KLMA_50001_folding [cell envelope] => r 1436 11 fwd complex [cytoplasm]

10729. r_1436_11_rvs_complex_formation
   KLMA_50001_folding [cell envelope] => r 1436 11 rvs complex [cytoplasm]

10730. r_1441_11_fwd_complex_formation
   KLMA_50001_folding [cell envelope] => r 1441 11 fwd complex [cytoplasm]

10731. r_1441_11_rvs_complex_formation
   KLMA_50001_folding [cell envelope] => r 1441 11 rvs complex [cytoplasm]

10732. r_1452_8_fwd_complex_formation
   KLMA_50001_folding [cell envelope] => r 1452 8 fwd complex [cytoplasm]

10733. r_1452_8_rvs_complex_formation
   KLMA_50001_folding [cell envelope] => r 1452 8 rvs complex [cytoplasm]

10734. r_1453_11_fwd_complex_formation
   KLMA_50001_folding [cell envelope] => r 1453 11 fwd complex [cytoplasm]

10735. r_1453_11_rvs_complex_formation
   KLMA_50001_folding [cell envelope] => r 1453 11 rvs complex [cytoplasm]

10736. r_1455_7_fwd_complex_formation
   KLMA_50001_folding [cell envelope] => r 1455 7 fwd complex [cytoplasm]

10737. r_1455_7_rvs_complex_formation
   KLMA_50001_folding [cell envelope] => r 1455 7 rvs complex [cytoplasm]

10738. r_1457_7_fwd_complex_formation
   KLMA_50001_folding [cell envelope] => r 1457 7 fwd complex [cytoplasm]

10739. r_1457_7_rvs_complex_formation
   KLMA_50001_folding [cell envelope] => r 1457 7 rvs complex [cytoplasm]

10740. r_1458_11_fwd_complex_formation
   KLMA_50001_folding [cell envelope] => r 1458 11 fwd complex [cytoplasm]

10741. r_1458_11_rvs_complex_formation
   KLMA_50001_folding [cell envelope] => r 1458 11 rvs complex [cytoplasm]

10742. r_1459_11_fwd_complex_formation
   KLMA_50001_folding [cell envelope] => r 1459 11 fwd complex [cytoplasm]

10743. r_1459_11_rvs_complex_formation
   KLMA_50001_folding [cell envelope] => r 1459 11 rvs complex [cytoplasm]

10744. r_1460_12_fwd_complex_formation
   KLMA_50001_folding [cell envelope] => r 1460 12 fwd complex [cytoplasm]

10745. r_1460_12_rvs_complex_formation
   KLMA_50001_folding [cell envelope] => r 1460 12 rvs complex [cytoplasm]

10746. r_1464_12_fwd_complex_formation
   KLMA_50001_folding [cell envelope] => r 1464 12 fwd complex [cytoplasm]

10747. r_1464_12_rvs_complex_formation
   KLMA_50001_folding [cell envelope] => r 1464 12 rvs complex [cytoplasm]

10748. r_1465_11_fwd_complex_formation
   KLMA_50001_folding [cell envelope] => r 1465 11 fwd complex [cytoplasm]

10749. r_1465_11_rvs_complex_formation
   KLMA_50001_folding [cell envelope] => r 1465 11 rvs complex [cytoplasm]

10750. r_1467_8_fwd_complex_formation
   KLMA_50001_folding [cell envelope] => r 1467 8 fwd complex [cytoplasm]

10751. r_1467_8_rvs_complex_formation
   KLMA_50001_folding [cell envelope] => r 1467 8 rvs complex [cytoplasm]

10752. r_1468_11_fwd_complex_formation
   KLMA_50001_folding [cell envelope] => r 1468 11 fwd complex [cytoplasm]

10753. r_1468_11_rvs_complex_formation
   KLMA_50001_folding [cell envelope] => r 1468 11 rvs complex [cytoplasm]

10754. r_1469_11_fwd_complex_formation
   KLMA_50001_folding [cell envelope] => r 1469 11 fwd complex [cytoplasm]

10755. r_1469_11_rvs_complex_formation
   KLMA_50001_folding [cell envelope] => r 1469 11 rvs complex [cytoplasm]

10756. r_1471_11_fwd_complex_formation
   KLMA_50001_folding [cell envelope] => r 1471 11 fwd complex [cytoplasm]

10757. r_1471_11_rvs_complex_formation
   KLMA_50001_folding [cell envelope] => r 1471 11 rvs complex [cytoplasm]

10758. r_1472_11_fwd_complex_formation
   KLMA_50001_folding [cell envelope] => r 1472 11 fwd complex [cytoplasm]

10759. r_1472_11_rvs_complex_formation
   KLMA_50001_folding [cell envelope] => r 1472 11 rvs complex [cytoplasm]

10760. r_1473_11_fwd_complex_formation
   KLMA_50001_folding [cell envelope] => r 1473 11 fwd complex [cytoplasm]

10761. r_1473_11_rvs_complex_formation
   KLMA_50001_folding [cell envelope] => r 1473 11 rvs complex [cytoplasm]

10762. r_1474_11_fwd_complex_formation
   KLMA_50001_folding [cell envelope] => r 1474 11 fwd complex [cytoplasm]

10763. r_1474_11_rvs_complex_formation
   KLMA_50001_folding [cell envelope] => r 1474 11 rvs complex [cytoplasm]

10764. r_1475_11_fwd_complex_formation
   KLMA_50001_folding [cell envelope] => r 1475 11 fwd complex [cytoplasm]

10765. r_1475_11_rvs_complex_formation
   KLMA_50001_folding [cell envelope] => r 1475 11 rvs complex [cytoplasm]

10766. r_1478_15_fwd_complex_formation
   KLMA_50001_folding [cell envelope] => r 1478 15 fwd complex [cytoplasm]

10767. r_1478_15_rvs_complex_formation
   KLMA_50001_folding [cell envelope] => r 1478 15 rvs complex [cytoplasm]

10768. r_1479_11_fwd_complex_formation
   KLMA_50001_folding [cell envelope] => r 1479 11 fwd complex [cytoplasm]

10769. r_1479_11_rvs_complex_formation
   KLMA_50001_folding [cell envelope] => r 1479 11 rvs complex [cytoplasm]

10770. r_1489_11_complex_formation
   KLMA_50001_folding [cell envelope] => r 1489 11 complex [cytoplasm]

10771. r_1490_13_fwd_complex_formation
   KLMA_50001_folding [cell envelope] => r 1490 13 fwd complex [cytoplasm]

10772. Importing KLMA_50012 into m (KLMA_50012_importing_m)
   KLMA 50012 peptide [cytoplasm] => KLMA 50012 peptide [mitochondrion]

10773. export KLMA_50012 subunit from m (KLMA_50012_subunit_export_m)
   KLMA 50012 subunit [mitochondrion] => KLMA 50012 subunit [cytoplasm]

10774. KLMA_50020 Signal peptidase (KLMA_50020_co_translation_TC_sec_SPC_complex)
   H2O [cytoplasm] + KLMA 50020 translocate 3 [cytoplasm] => KLMA_50020 [endoplasmic reticulum] + KLMA_50020_sp [endoplasmic reticulum]

10775. KLMA_50020_ERNG_NG_OSTC_complex ER N-glycosylation (KLMA_50020_ERNG_NG_sec_OSTC_complex)
   7 Glucose(3)Mannose(9)GlucoseNAc(2)-PP-dolichol [endoplasmic reticulum] + KLMA_50020 [endoplasmic reticulum] => 7 dolichyl phosphate[endoplasmic reticulum] + KLMA_50020_G3M9 [endoplasmic reticulum]

10776. KLMA_50020_export sp to cytosol (KLMA_50020_export_sp_to_c)
   KLMA_50020_sp [endoplasmic reticulum] => KLMA 50020 sp [cytoplasm]

10777. KLMA_50020_M9_Survaliancecplx formation of misfoled protein_Yos9p_Hrd1p_Hrd3p (KLMA_50020_ERADL_sec_Sbh1p_Sss1p_Ssh1p_Cdc48p_Ubx2p_Ufd1p_Npl4p_complex)
   8 Ubiquitin for Transfer [cytoplasm] + KLMA_50020_M9_misf_G5 [endoplasmic reticulum] => 8 Ubiquitin [cytoplasm] + KLMA 50020 M9 misf G6 [cytoplasm]

10778. KLMA 50020 M9 ERAD sec Dsk2p Rad23p Png1p Uba1p complex (KLMA_50020_ERAD7A_sec_Dsk2p_Rad23p_Png1p_Uba1p_complex)
   KLMA 50020 M9 misf G6 [cytoplasm] => 14 N-acetyl-alpha-D-glucosamine 1-phosphate [cytoplasm] + 49 D-mannose [endoplasmic reticulum] + KLMA 50020 misfolding [cytoplasm]

10779. KLMA 50020 M8 GNG G4 mature LDSV Arf1p Sec3p Sec5p Sec6p Sec8p Sec10p Sec15p Exo70p Exo84p Sec4p Chc1p Clc1p (KLMA_50020_LDSV_sec_Arf1p_Sec3p_Sec5p_Sec6p_Sec8p_Sec10p_Sec15p_Exo70p_Exo84p_Sec4p_Chc1p_Clc1p_complex)
   H2O [cytoplasm] + GTP [cytoplasm] + KLMA 50020 M8 GNG G4 mature[Golgi] [Golgi] => H+ [cytoplasm] + phosphate [cytoplasm] + GDP [cytoplasm] + KLMA_50020_folding [cell envelope]

10780. r_1176_3_fwd_complex_formation
   KLMA_50020_folding [cell envelope] => r 1176 3 fwd complex [cytoplasm]

10781. r_1176_3_rvs_complex_formation
   KLMA_50020_folding [cell envelope] => r 1176 3 rvs complex [cytoplasm]

10782. KLMA_50032 Signal peptidase (KLMA_50032_co_translation_TC_sec_SPC_complex)
   H2O [cytoplasm] + KLMA 50032 translocate 3 [cytoplasm] => KLMA_50032 [endoplasmic reticulum] + KLMA_50032_sp [endoplasmic reticulum]

10783. KLMA_50032_OG_EROG_Pmt2p_Pmt5p_Pmt1p_Pmt6p_Pmt4p_Pmt3p_complex ER O-glycosylation (KLMA_50032_OG_EROG_sec_Pmt2p_Pmt5p_Pmt1p_Pmt6p_Pmt4p_Pmt3p_complex)
   dolichyl D-mannosyl phosphate [endoplasmic reticulum] + KLMA_50032 [endoplasmic reticulum] => dolichyl phosphate[endoplasmic reticulum] + KLMA_50032_OG_M1 [endoplasmic reticulum]

10784. KLMA_50032_OG_M1_ERNG_NG_OSTC_complex ER N-glycosylation (KLMA_50032_ERNG_NG_sec_OSTC_complex)
   2 Glucose(3)Mannose(9)GlucoseNAc(2)-PP-dolichol [endoplasmic reticulum] + KLMA_50032_OG_M1 [endoplasmic reticulum] => 2 dolichyl phosphate[endoplasmic reticulum] + KLMA_50032_OG_M1_G3M9 [endoplasmic reticulum]

10785. KLMA_50032_export sp to cytosol (KLMA_50032_export_sp_to_c)
   KLMA_50032_sp [endoplasmic reticulum] => KLMA 50032 sp [cytoplasm]

10786. KLMA_50032_OG_M1_M9_Survaliancecplx formation of misfoled protein_Yos9p_Hrd1p_Hrd3p (KLMA_50032_ERADL_sec_Sbh1p_Sss1p_Ssh1p_Cdc48p_Ubx2p_Ufd1p_Npl4p_complex)
   8 Ubiquitin for Transfer [cytoplasm] + KLMA_50032_OG_M1_M9_misf_G5 [endoplasmic reticulum] => 8 Ubiquitin [cytoplasm] + KLMA 50032 OG M1 M9 misf G6 [cytoplasm]

10787. KLMA 50032 OG M1 M9 ERAD sec Dsk2p Rad23p Png1p Uba1p complex (KLMA_50032_ERAD7A_sec_Dsk2p_Rad23p_Png1p_Uba1p_complex)
   KLMA 50032 OG M1 M9 misf G6 [cytoplasm] => 4 N-acetyl-alpha-D-glucosamine 1-phosphate [cytoplasm] + 15 D-mannose [endoplasmic reticulum] + KLMA 50032 misfolding [cytoplasm]

10788. KLMA 50032 OG M1 M8 GNG G4 GOG G2 mature LDSV Arf1p Sec3p Sec5p Sec6p Sec8p Sec10p Sec15p Exo70p Exo84p Sec4p Chc1p Clc1p (KLMA_50032_LDSV_sec_Arf1p_Sec3p_Sec5p_Sec6p_Sec8p_Sec10p_Sec15p_Exo70p_Exo84p_Sec4p_Chc1p_Clc1p_complex)
   H2O [cytoplasm] + GTP [cytoplasm] + KLMA 50032 OG M1 M8 GNG G4 GOG G2 mature[Golgi] [Golgi] => H+ [cytoplasm] + phosphate [cytoplasm] + GDP [cytoplasm] + KLMA_50032_folding [cell envelope]

10789. r_1321_4_fwd_complex_formation
   KLMA_50032_folding [cell envelope] => r 1321 4 fwd complex [cytoplasm]

10790. r_1321_4_rvs_complex_formation
   KLMA_50032_folding [cell envelope] => r 1321 4 rvs complex [cytoplasm]

10791. r_1323_4_fwd_complex_formation
   KLMA_50032_folding [cell envelope] => r 1323 4 fwd complex [cytoplasm]

10792. r_1323_4_rvs_complex_formation
   KLMA_50032_folding [cell envelope] => r 1323 4 rvs complex [cytoplasm]

10793. r_1324_4_fwd_complex_formation
   KLMA_50032_folding [cell envelope] => r 1324 4 fwd complex [cytoplasm]

10794. r_1324_4_rvs_complex_formation
   KLMA_50032_folding [cell envelope] => r 1324 4 rvs complex [cytoplasm]

10795. r_1326_4_fwd_complex_formation
   KLMA_50032_folding [cell envelope] => r 1326 4 fwd complex [cytoplasm]

10796. r_1326_4_rvs_complex_formation
   KLMA_50032_folding [cell envelope] => r 1326 4 rvs complex [cytoplasm]

10797. r_1331_4_fwd_complex_formation
   KLMA_50032_folding [cell envelope] => r 1331 4 fwd complex [cytoplasm]

10798. r_1331_4_rvs_complex_formation
   KLMA_50032_folding [cell envelope] => r 1331 4 rvs complex [cytoplasm]

10799. r_1334_4_fwd_complex_formation
   KLMA_50032_folding [cell envelope] => r 1334 4 fwd complex [cytoplasm]

10800. r_1334_4_rvs_complex_formation
   KLMA_50032_folding [cell envelope] => r 1334 4 rvs complex [cytoplasm]

10801. r_1335_4_fwd_complex_formation
   KLMA_50032_folding [cell envelope] => r 1335 4 fwd complex [cytoplasm]

10802. r_1335_4_rvs_complex_formation
   KLMA_50032_folding [cell envelope] => r 1335 4 rvs complex [cytoplasm]

10803. r_1336_4_fwd_complex_formation
   KLMA_50032_folding [cell envelope] => r 1336 4 fwd complex [cytoplasm]

10804. r_1336_4_rvs_complex_formation
   KLMA_50032_folding [cell envelope] => r 1336 4 rvs complex [cytoplasm]

10805. r_1337_4_fwd_complex_formation
   KLMA_50032_folding [cell envelope] => r 1337 4 fwd complex [cytoplasm]

10806. r_1337_4_rvs_complex_formation
   KLMA_50032_folding [cell envelope] => r 1337 4 rvs complex [cytoplasm]

10807. r_1338_4_fwd_complex_formation
   KLMA_50032_folding [cell envelope] => r 1338 4 fwd complex [cytoplasm]

10808. r_1338_4_rvs_complex_formation
   KLMA_50032_folding [cell envelope] => r 1338 4 rvs complex [cytoplasm]

10809. r_1339_4_fwd_complex_formation
   KLMA_50032_folding [cell envelope] => r 1339 4 fwd complex [cytoplasm]

10810. r_1339_4_rvs_complex_formation
   KLMA_50032_folding [cell envelope] => r 1339 4 rvs complex [cytoplasm]

10811. r_1343_4_fwd_complex_formation
   KLMA_50032_folding [cell envelope] => r 1343 4 fwd complex [cytoplasm]

10812. r_1343_4_rvs_complex_formation
   KLMA_50032_folding [cell envelope] => r 1343 4 rvs complex [cytoplasm]

10813. r_1344_4_fwd_complex_formation
   KLMA_50032_folding [cell envelope] => r 1344 4 fwd complex [cytoplasm]

10814. r_1344_4_rvs_complex_formation
   KLMA_50032_folding [cell envelope] => r 1344 4 rvs complex [cytoplasm]

10815. r_1350_4_fwd_complex_formation
   KLMA_50032_folding [cell envelope] => r 1350 4 fwd complex [cytoplasm]

10816. r_1350_4_rvs_complex_formation
   KLMA_50032_folding [cell envelope] => r 1350 4 rvs complex [cytoplasm]

10817. r_1355_4_fwd_complex_formation
   KLMA_50032_folding [cell envelope] => r 1355 4 fwd complex [cytoplasm]

10818. r_1355_4_rvs_complex_formation
   KLMA_50032_folding [cell envelope] => r 1355 4 rvs complex [cytoplasm]

10819. r_1380_4_fwd_complex_formation
   KLMA_50032_folding [cell envelope] => r 1380 4 fwd complex [cytoplasm]

10820. r_1380_4_rvs_complex_formation
   KLMA_50032_folding [cell envelope] => r 1380 4 rvs complex [cytoplasm]

10821. r_1381_4_fwd_complex_formation
   KLMA_50032_folding [cell envelope] => r 1381 4 fwd complex [cytoplasm]

10822. r_1381_4_rvs_complex_formation
   KLMA_50032_folding [cell envelope] => r 1381 4 rvs complex [cytoplasm]

10823. r_1382_5_fwd_complex_formation
   KLMA_50032_folding [cell envelope] => r 1382 5 fwd complex [cytoplasm]

10824. r_1382_5_rvs_complex_formation
   KLMA_50032_folding [cell envelope] => r 1382 5 rvs complex [cytoplasm]

10825. r_1390_4_fwd_complex_formation
   KLMA_50032_folding [cell envelope] => r 1390 4 fwd complex [cytoplasm]

10826. r_1390_4_rvs_complex_formation
   KLMA_50032_folding [cell envelope] => r 1390 4 rvs complex [cytoplasm]

10827. r_1392_4_fwd_complex_formation
   KLMA_50032_folding [cell envelope] => r 1392 4 fwd complex [cytoplasm]

10828. r_1392_4_rvs_complex_formation
   KLMA_50032_folding [cell envelope] => r 1392 4 rvs complex [cytoplasm]

10829. r_1395_4_fwd_complex_formation
   KLMA_50032_folding [cell envelope] => r 1395 4 fwd complex [cytoplasm]

10830. r_1395_4_rvs_complex_formation
   KLMA_50032_folding [cell envelope] => r 1395 4 rvs complex [cytoplasm]

10831. r_1398_4_fwd_complex_formation
   KLMA_50032_folding [cell envelope] => r 1398 4 fwd complex [cytoplasm]

10832. r_1398_4_rvs_complex_formation
   KLMA_50032_folding [cell envelope] => r 1398 4 rvs complex [cytoplasm]

10833. r_1426_4_fwd_complex_formation
   KLMA_50032_folding [cell envelope] => r 1426 4 fwd complex [cytoplasm]

10834. r_1426_4_rvs_complex_formation
   KLMA_50032_folding [cell envelope] => r 1426 4 rvs complex [cytoplasm]

10835. r_1434_4_fwd_complex_formation
   KLMA_50032_folding [cell envelope] => r 1434 4 fwd complex [cytoplasm]

10836. r_1434_4_rvs_complex_formation
   KLMA_50032_folding [cell envelope] => r 1434 4 rvs complex [cytoplasm]

10837. r_1562_4_fwd_complex_formation
   KLMA_50032_folding [cell envelope] => r 1562 4 fwd complex [cytoplasm]

10838. r_1562_4_rvs_complex_formation
   KLMA_50032_folding [cell envelope] => r 1562 4 rvs complex [cytoplasm]

10839. KLMA_50040_Post_translation_PSTA_sec_BIP_NEFS_complex
   15 ATP [cytoplasm] + 15 H2O [cytoplasm] + KLMA 50040 translocate 3 [cytoplasm] => 15 H+ [cytoplasm] + 15 ADP [cytoplasm] + 15 phosphate [cytoplasm] + KLMA_50040 [endoplasmic reticulum]

10840. KLMA_50040_Survaliancecplx formation of misfoled protein_Yos9p_Hrd1p_Hrd3p (KLMA_50040_ERADL_sec_Sbh1p_Sss1p_Ssh1p_Cdc48p_Ubx2p_Ufd1p_Npl4p_complex)
   8 Ubiquitin for Transfer [cytoplasm] + KLMA_50040_misf_G5 [endoplasmic reticulum] => 8 Ubiquitin [cytoplasm] + KLMA 50040 misf G6 [cytoplasm]

10841. KLMA 50040 mature LDSV Arf1p Sec3p Sec5p Sec6p Sec8p Sec10p Sec15p Exo70p Exo84p Sec4p Chc1p Clc1p (KLMA_50040_LDSV_sec_Arf1p_Sec3p_Sec5p_Sec6p_Sec8p_Sec10p_Sec15p_Exo70p_Exo84p_Sec4p_Chc1p_Clc1p_complex)
   H2O [cytoplasm] + GTP [cytoplasm] + KLMA 50040 mature[Golgi] [Golgi] => H+ [cytoplasm] + phosphate [cytoplasm] + GDP [cytoplasm] + KLMA_50040_folding [cell envelope]

10842. r_1318_1_complex_formation
   KLMA_50040_folding [cell envelope] => r 1318 1 complex [cytoplasm]

10843. r_1319_1_fwd_complex_formation
   KLMA_50040_folding [cell envelope] => r 1319 1 fwd complex [cytoplasm]

10844. r_1319_1_rvs_complex_formation
   KLMA_50040_folding [cell envelope] => r 1319 1 rvs complex [cytoplasm]

10845. r_1322_1_complex_formation
   KLMA_50040_folding [cell envelope] => r 1322 1 complex [cytoplasm]

10846. r_1327_1_complex_formation
   KLMA_50040_folding [cell envelope] => r 1327 1 complex [cytoplasm]

10847. r_1330_1_complex_formation
   KLMA_50040_folding [cell envelope] => r 1330 1 complex [cytoplasm]

10848. r_1332_1_complex_formation
   KLMA_50040_folding [cell envelope] => r 1332 1 complex [cytoplasm]

10849. r_1340_1_complex_formation
   KLMA_50040_folding [cell envelope] => r 1340 1 complex [cytoplasm]

10850. r_1342_1_complex_formation
   KLMA_50040_folding [cell envelope] => r 1342 1 complex [cytoplasm]

10851. r_1345_1_complex_formation
   KLMA_50040_folding [cell envelope] => r 1345 1 complex [cytoplasm]

10852. r_1346_1_fwd_complex_formation
   KLMA_50040_folding [cell envelope] => r 1346 1 fwd complex [cytoplasm]

10853. r_1346_1_rvs_complex_formation
   KLMA_50040_folding [cell envelope] => r 1346 1 rvs complex [cytoplasm]

10854. r_1354_1_complex_formation
   KLMA_50040_folding [cell envelope] => r 1354 1 complex [cytoplasm]

10855. r_1356_1_complex_formation
   KLMA_50040_folding [cell envelope] => r 1356 1 complex [cytoplasm]

10856. r_1357_1_complex_formation
   KLMA_50040_folding [cell envelope] => r 1357 1 complex [cytoplasm]

10857. r_1359_1_complex_formation
   KLMA_50040_folding [cell envelope] => r 1359 1 complex [cytoplasm]

10858. r_1361_1_complex_formation
   KLMA_50040_folding [cell envelope] => r 1361 1 complex [cytoplasm]

10859. r_1362_1_complex_formation
   KLMA_50040_folding [cell envelope] => r 1362 1 complex [cytoplasm]

10860. r_1363_1_complex_formation
   KLMA_50040_folding [cell envelope] => r 1363 1 complex [cytoplasm]

10861. r_1364_1_complex_formation
   KLMA_50040_folding [cell envelope] => r 1364 1 complex [cytoplasm]

10862. r_1365_1_complex_formation
   KLMA_50040_folding [cell envelope] => r 1365 1 complex [cytoplasm]

10863. r_1367_1_complex_formation
   KLMA_50040_folding [cell envelope] => r 1367 1 complex [cytoplasm]

10864. r_1368_1_complex_formation
   KLMA_50040_folding [cell envelope] => r 1368 1 complex [cytoplasm]

10865. r_1369_1_complex_formation
   KLMA_50040_folding [cell envelope] => r 1369 1 complex [cytoplasm]

10866. r_1370_1_complex_formation
   KLMA_50040_folding [cell envelope] => r 1370 1 complex [cytoplasm]

10867. r_1371_1_complex_formation
   KLMA_50040_folding [cell envelope] => r 1371 1 complex [cytoplasm]

10868. r_1373_1_complex_formation
   KLMA_50040_folding [cell envelope] => r 1373 1 complex [cytoplasm]

10869. r_1374_1_complex_formation
   KLMA_50040_folding [cell envelope] => r 1374 1 complex [cytoplasm]

10870. r_1375_1_complex_formation
   KLMA_50040_folding [cell envelope] => r 1375 1 complex [cytoplasm]

10871. r_1376_1_complex_formation
   KLMA_50040_folding [cell envelope] => r 1376 1 complex [cytoplasm]

10872. r_1377_1_complex_formation
   KLMA_50040_folding [cell envelope] => r 1377 1 complex [cytoplasm]

10873. r_1378_1_complex_formation
   KLMA_50040_folding [cell envelope] => r 1378 1 complex [cytoplasm]

10874. r_1379_1_complex_formation
   KLMA_50040_folding [cell envelope] => r 1379 1 complex [cytoplasm]

10875. r_1401_1_complex_formation
   KLMA_50040_folding [cell envelope] => r 1401 1 complex [cytoplasm]

10876. r_1402_1_complex_formation
   KLMA_50040_folding [cell envelope] => r 1402 1 complex [cytoplasm]

10877. r_1403_1_complex_formation
   KLMA_50040_folding [cell envelope] => r 1403 1 complex [cytoplasm]

10878. r_1559_1_complex_formation
   KLMA_50040_folding [cell envelope] => r 1559 1 complex [cytoplasm]

10879. r_1560_1_complex_formation
   KLMA_50040_folding [cell envelope] => r 1560 1 complex [cytoplasm]

10880. KLMA_50049_Post_translation_PSTA_sec_BIP_NEFS_complex
   15 ATP [cytoplasm] + 15 H2O [cytoplasm] + KLMA 50049 translocate 3 [cytoplasm] => 15 H+ [cytoplasm] + 15 ADP [cytoplasm] + 15 phosphate [cytoplasm] + KLMA_50049 [endoplasmic reticulum]

10881. KLMA_50049_Survaliancecplx formation of misfoled protein_Yos9p_Hrd1p_Hrd3p (KLMA_50049_ERADL_sec_Sbh1p_Sss1p_Ssh1p_Cdc48p_Ubx2p_Ufd1p_Npl4p_complex)
   8 Ubiquitin for Transfer [cytoplasm] + KLMA_50049_misf_G5 [endoplasmic reticulum] => 8 Ubiquitin [cytoplasm] + KLMA 50049 misf G6 [cytoplasm]

10882. KLMA 50049 mature LDSV Arf1p Sec3p Sec5p Sec6p Sec8p Sec10p Sec15p Exo70p Exo84p Sec4p Chc1p Clc1p (KLMA_50049_LDSV_sec_Arf1p_Sec3p_Sec5p_Sec6p_Sec8p_Sec10p_Sec15p_Exo70p_Exo84p_Sec4p_Chc1p_Clc1p_complex)
   H2O [cytoplasm] + GTP [cytoplasm] + KLMA 50049 mature[Golgi] [Golgi] => H+ [cytoplasm] + phosphate [cytoplasm] + GDP [cytoplasm] + KLMA_50049_folding [cell envelope]

10883. r_1394_8_fwd_complex_formation
   KLMA_50049_folding [cell envelope] => r 1394 8 fwd complex [cytoplasm]

10884. r_1394_8_rvs_complex_formation
   KLMA_50049_folding [cell envelope] => r 1394 8 rvs complex [cytoplasm]

10885. r_1396_4_complex_formation
   KLMA_50049_folding [cell envelope] => r 1396 4 complex [cytoplasm]

10886. r_1404_4_complex_formation
   KLMA_50049_folding [cell envelope] => r 1404 4 complex [cytoplasm]

10887. Importing KLMA_50050 into m (KLMA_50050_importing_m)
   KLMA 50050 peptide [cytoplasm] => KLMA 50050 peptide [mitochondrion]

10888. export KLMA_50050 subunit from m (KLMA_50050_subunit_export_m)
   KLMA 50050 subunit [mitochondrion] => KLMA 50050 subunit [cytoplasm]

10889. KLMA_50065 Signal peptidase (KLMA_50065_co_translation_TC_sec_SPC_complex)
   H2O [cytoplasm] + KLMA 50065 translocate 3 [cytoplasm] => KLMA_50065 [endoplasmic reticulum] + KLMA_50065_sp [endoplasmic reticulum]

10890. KLMA_50065_export sp to cytosol (KLMA_50065_export_sp_to_c)
   KLMA_50065_sp [endoplasmic reticulum] => KLMA 50065 sp [cytoplasm]

10891. KLMA_50065_Survaliancecplx formation of misfoled protein_Yos9p_Hrd1p_Hrd3p (KLMA_50065_ERADL_sec_Sbh1p_Sss1p_Ssh1p_Cdc48p_Ubx2p_Ufd1p_Npl4p_complex)
   8 Ubiquitin for Transfer [cytoplasm] + KLMA_50065_misf_G5 [endoplasmic reticulum] => 8 Ubiquitin [cytoplasm] + KLMA 50065 misf G6 [cytoplasm]

10892. KLMA 50065 mature LDSV Arf1p Sec3p Sec5p Sec6p Sec8p Sec10p Sec15p Exo70p Exo84p Sec4p Chc1p Clc1p (KLMA_50065_LDSV_sec_Arf1p_Sec3p_Sec5p_Sec6p_Sec8p_Sec10p_Sec15p_Exo70p_Exo84p_Sec4p_Chc1p_Clc1p_complex)
   H2O [cytoplasm] + GTP [cytoplasm] + KLMA 50065 mature[Golgi] [Golgi] => H+ [cytoplasm] + phosphate [cytoplasm] + GDP [cytoplasm] + KLMA_50065_folding [cell envelope]

10893. r_1584_5_fwd_complex_formation
   KLMA_50065_folding [cell envelope] => r 1584 5 fwd complex [cytoplasm]

10894. r_1584_5_rvs_complex_formation
   KLMA_50065_folding [cell envelope] => r 1584 5 rvs complex [cytoplasm]

10895. r_1643_5_fwd_complex_formation
   KLMA_50065_folding [cell envelope] => r 1643 5 fwd complex [cytoplasm]

10896. r_1643_5_rvs_complex_formation
   KLMA_50065_folding [cell envelope] => r 1643 5 rvs complex [cytoplasm]

10897. KLMA_50071 Signal peptidase (KLMA_50071_co_translation_TC_sec_SPC_complex)
   H2O [cytoplasm] + KLMA 50071 translocate 3 [cytoplasm] => KLMA_50071 [endoplasmic reticulum] + KLMA_50071_sp [endoplasmic reticulum]

10898. KLMA_50071_ERNG_NG_OSTC_complex ER N-glycosylation (KLMA_50071_ERNG_NG_sec_OSTC_complex)
   3 Glucose(3)Mannose(9)GlucoseNAc(2)-PP-dolichol [endoplasmic reticulum] + KLMA_50071 [endoplasmic reticulum] => 3 dolichyl phosphate[endoplasmic reticulum] + KLMA_50071_G3M9 [endoplasmic reticulum]

10899. KLMA_50071_export sp to cytosol (KLMA_50071_export_sp_to_c)
   KLMA_50071_sp [endoplasmic reticulum] => KLMA 50071 sp [cytoplasm]

10900. KLMA 50071 M9 ERADM sec Sbh1p Sss1p Ssh1p Cdc48p Ubx2p Ufd1p Npl4p complex (KLMA_50071_ERADM_sec_Sbh1p_Sss1p_Ssh1p_Cdc48p_Ubx2p_Ufd1p_Npl4p_complex)
   8 Ubiquitin for Transfer [cytoplasm] + KLMA_50071_M9_misf_G5 [endoplasmic reticulum] => 8 Ubiquitin [cytoplasm] + KLMA 50071 M9 misf G6 [cytoplasm]

10901. KLMA 50071 M9 ERAD sec Dsk2p Rad23p Png1p Uba1p complex (KLMA_50071_ERAD7A_sec_Dsk2p_Rad23p_Png1p_Uba1p_complex)
   KLMA 50071 M9 misf G6 [cytoplasm] => 6 N-acetyl-alpha-D-glucosamine 1-phosphate [cytoplasm] + 21 D-mannose [endoplasmic reticulum] + KLMA 50071 misfolding [cytoplasm]

10902. KLMA 50071 M8 GNG G4 mature GLER COPI formation Arf1p Gea1p Gea2p Rer1p Erd2p Cop1p Sec26p Sec27p Sec21p Ret2p Sec28p Ret3p (KLMA_50071_GLER_COPI_formation_sec_Arf1p_Gea1p_Gea2p_Rer1p_Erd2p_Cop1p_Sec26p_Sec27p_Sec21p_Ret2p_Sec28p_Ret3p_complex)
   2 H2O [cytoplasm] + 2 GTP [cytoplasm] + KLMA 50071 M8 GNG G4 mature[Golgi] [Golgi] => 2 H+ [cytoplasm] + 2 phosphate [cytoplasm] + 2 GDP [cytoplasm] + KLMA 50071 M8 GNG G4 mature COPI G1 [cytoplasm]

10903. KLMA 50071 M8 GNG G4 mature GLER COPI uncoating and fission Rer1p Ret2p Cop1p Sec27p Sec21p Bet1p (KLMA_50071_GLER_COPI_uncoating_and_fission_sec_Rer1p_Ret2p_Cop1p_Sec27p_Sec21p_Bet1p_complex)
   KLMA 50071 M8 GNG G4 mature COPI G1 [cytoplasm] => KLMA_50071_mature [endoplasmic reticulum]

10904. KLMA_50071_M8_GNG_G4_mature_GLER3_final demand (KLMA_50071_GLER3_Final_demand)
   KLMA_50071_mature [endoplasmic reticulum] => KLMA_50071_folding [endoplasmic reticulum membrane]

10905. r_0917_complex_formation
   KLMA_50071_folding [endoplasmic reticulum membrane] => r 0917 complex [cytoplasm]

10906. r_0918_complex_formation
   KLMA_50071_folding [endoplasmic reticulum membrane] => r 0918 complex [cytoplasm]

10907. KLMA_50073_Post_translation_PSTA_sec_BIP_NEFS_complex
   8 ATP [cytoplasm] + 8 H2O [cytoplasm] + KLMA 50073 translocate 3 [cytoplasm] => 8 H+ [cytoplasm] + 8 ADP [cytoplasm] + 8 phosphate [cytoplasm] + KLMA_50073 [endoplasmic reticulum]

10908. KLMA_50073_ERADM_sec_Sbh1p_Sss1p_Ssh1p_Cdc48p_Ubx2p_Ufd1p_Npl4p_complex
   8 Ubiquitin for Transfer [cytoplasm] + KLMA_50073_misf_G5 [endoplasmic reticulum] => 8 Ubiquitin [cytoplasm] + KLMA 50073 misf G6 [cytoplasm]

10909. KLMA 50073 mature GLER COPI formation Arf1p Gea1p Gea2p Rer1p Erd2p Cop1p Sec26p Sec27p Sec21p Ret2p Sec28p Ret3p (KLMA_50073_GLER_COPI_formation_sec_Arf1p_Gea1p_Gea2p_Rer1p_Erd2p_Cop1p_Sec26p_Sec27p_Sec21p_Ret2p_Sec28p_Ret3p_complex)
   2 H2O [cytoplasm] + 2 GTP [cytoplasm] + KLMA 50073 mature[Golgi] [Golgi] => 2 H+ [cytoplasm] + 2 phosphate [cytoplasm] + 2 GDP [cytoplasm] + KLMA 50073 mature COPI G1 [cytoplasm]

10910. KLMA 50073 mature GLER COPI uncoating and fission Rer1p Ret2p Cop1p Sec27p Sec21p Bet1p (KLMA_50073_GLER_COPI_uncoating_and_fission_sec_Rer1p_Ret2p_Cop1p_Sec27p_Sec21p_Bet1p_complex)
   KLMA 50073 mature COPI G1 [cytoplasm] => KLMA_50073_mature [endoplasmic reticulum]

10911. KLMA_50073_mature_GLER3_final demand (KLMA_50073_GLER3_Final_demand)
   KLMA_50073_mature [endoplasmic reticulum] => KLMA_50073_folding [endoplasmic reticulum membrane]

10912. r_0398_complex_formation
   KLMA_50073_folding [endoplasmic reticulum membrane] => r 0398 complex [cytoplasm]

10913. KLMA_50087_Post_translation_PSTA_sec_BIP_NEFS_complex
   12 ATP [cytoplasm] + 12 H2O [cytoplasm] + KLMA 50087 translocate 3 [cytoplasm] => 12 H+ [cytoplasm] + 12 ADP [cytoplasm] + 12 phosphate [cytoplasm] + KLMA_50087 [endoplasmic reticulum]

10914. KLMA_50087_ERADM_sec_Sbh1p_Sss1p_Ssh1p_Cdc48p_Ubx2p_Ufd1p_Npl4p_complex
   8 Ubiquitin for Transfer [cytoplasm] + KLMA_50087_misf_G5 [endoplasmic reticulum] => 8 Ubiquitin [cytoplasm] + KLMA 50087 misf G6 [cytoplasm]

10915. KLMA 50087 mature GLER COPI formation Arf1p Gea1p Gea2p Rer1p Erd2p Cop1p Sec26p Sec27p Sec21p Ret2p Sec28p Ret3p (KLMA_50087_GLER_COPI_formation_sec_Arf1p_Gea1p_Gea2p_Rer1p_Erd2p_Cop1p_Sec26p_Sec27p_Sec21p_Ret2p_Sec28p_Ret3p_complex)
   2 H2O [cytoplasm] + 2 GTP [cytoplasm] + KLMA 50087 mature[Golgi] [Golgi] => 2 H+ [cytoplasm] + 2 phosphate [cytoplasm] + 2 GDP [cytoplasm] + KLMA 50087 mature COPI G1 [cytoplasm]

10916. KLMA 50087 mature GLER COPI uncoating and fission Rer1p Ret2p Cop1p Sec27p Sec21p Bet1p (KLMA_50087_GLER_COPI_uncoating_and_fission_sec_Rer1p_Ret2p_Cop1p_Sec27p_Sec21p_Bet1p_complex)
   KLMA 50087 mature COPI G1 [cytoplasm] => KLMA_50087_mature [endoplasmic reticulum]

10917. Importing KLMA_50095 into m (KLMA_50095_importing_m)
   KLMA 50095 peptide [cytoplasm] => KLMA 50095 peptide [mitochondrion]

10918. export KLMA_50095 subunit from m (KLMA_50095_subunit_export_m)
   KLMA 50095 subunit [mitochondrion] => KLMA 50095 subunit [cytoplasm]

10919. Importing KLMA_50104 into m (KLMA_50104_importing_m)
   KLMA 50104 peptide [cytoplasm] => KLMA 50104 peptide [mitochondrion]

10920. export KLMA_50104 subunit from m (KLMA_50104_subunit_export_m)
   KLMA 50104 subunit [mitochondrion] => KLMA 50104 subunit [cytoplasm]

10921. KLMA_50112_Post_translation_PSTA_sec_BIP_NEFS_complex
   3 ATP [cytoplasm] + 3 H2O [cytoplasm] + KLMA 50112 translocate 3 [cytoplasm] => 3 H+ [cytoplasm] + 3 ADP [cytoplasm] + 3 phosphate [cytoplasm] + KLMA_50112 [endoplasmic reticulum]

10922. KLMA_50112_Survaliancecplx formation of misfoled protein_Yos9p_Hrd1p_Hrd3p (KLMA_50112_ERADL_sec_Sbh1p_Sss1p_Ssh1p_Cdc48p_Ubx2p_Ufd1p_Npl4p_complex)
   8 Ubiquitin for Transfer [cytoplasm] + KLMA_50112_misf_G5 [endoplasmic reticulum] => 8 Ubiquitin [cytoplasm] + KLMA 50112 misf G6 [cytoplasm]

10923. KLMA 50112 mature LDSV Arf1p Sec3p Sec5p Sec6p Sec8p Sec10p Sec15p Exo70p Exo84p Sec4p Chc1p Clc1p (KLMA_50112_LDSV_sec_Arf1p_Sec3p_Sec5p_Sec6p_Sec8p_Sec10p_Sec15p_Exo70p_Exo84p_Sec4p_Chc1p_Clc1p_complex)
   H2O [cytoplasm] + GTP [cytoplasm] + KLMA 50112 mature[Golgi] [Golgi] => H+ [cytoplasm] + phosphate [cytoplasm] + GDP [cytoplasm] + KLMA_50112_folding [cell envelope]

10924. r_1567_3_complex_formation
   KLMA_50112_folding [cell envelope] => r 1567 3 complex [cytoplasm]

10925. r_1627_3_complex_formation
   KLMA_50112_folding [cell envelope] => r 1627 3 complex [cytoplasm]

10926. r_1645_3_complex_formation
   KLMA_50112_folding [cell envelope] => r 1645 3 complex [cytoplasm]

10927. r_1652_3_complex_formation
   KLMA_50112_folding [cell envelope] => r 1652 3 complex [cytoplasm]

10928. r_1656_3_complex_formation
   KLMA_50112_folding [cell envelope] => r 1656 3 complex [cytoplasm]

10929. r_1680_3_complex_formation
   KLMA_50112_folding [cell envelope] => r 1680 3 complex [cytoplasm]

10930. KLMA_50118_Post_translation_PSTA_sec_BIP_NEFS_complex
   33 ATP [cytoplasm] + 33 H2O [cytoplasm] + KLMA 50118 translocate 3 [cytoplasm] => 33 H+ [cytoplasm] + 33 ADP [cytoplasm] + 33 phosphate [cytoplasm] + KLMA_50118 [endoplasmic reticulum]

10931. KLMA_50118_Survaliancecplx formation of misfoled protein_Yos9p_Hrd1p_Hrd3p (KLMA_50118_ERADL_sec_Sbh1p_Sss1p_Ssh1p_Cdc48p_Ubx2p_Ufd1p_Npl4p_complex)
   8 Ubiquitin for Transfer [cytoplasm] + KLMA_50118_misf_G5 [endoplasmic reticulum] => 8 Ubiquitin [cytoplasm] + KLMA 50118 misf G6 [cytoplasm]

10932. KLMA 50118 mature LDSV Arf1p Sec3p Sec5p Sec6p Sec8p Sec10p Sec15p Exo70p Exo84p Sec4p Chc1p Clc1p (KLMA_50118_LDSV_sec_Arf1p_Sec3p_Sec5p_Sec6p_Sec8p_Sec10p_Sec15p_Exo70p_Exo84p_Sec4p_Chc1p_Clc1p_complex)
   H2O [cytoplasm] + GTP [cytoplasm] + KLMA 50118 mature[Golgi] [Golgi] => H+ [cytoplasm] + phosphate [cytoplasm] + GDP [cytoplasm] + KLMA_50118_folding [cell envelope]

10933. r_1222_2_complex_formation
   KLMA_50118_folding [cell envelope] => r 1222 2 complex [cytoplasm]

10934. r_1232_2_complex_formation
   KLMA_50118_folding [cell envelope] => r 1232 2 complex [cytoplasm]

10935. r_1234_2_complex_formation
   KLMA_50118_folding [cell envelope] => r 1234 2 complex [cytoplasm]

10936. r_1236_2_complex_formation
   KLMA_50118_folding [cell envelope] => r 1236 2 complex [cytoplasm]

10937. r_1240_2_complex_formation
   KLMA_50118_folding [cell envelope] => r 1240 2 complex [cytoplasm]

10938. r_1248_4_complex_formation
   KLMA_50118_folding [cell envelope] => r 1248 4 complex [cytoplasm]

10939. r_1260_4_complex_formation
   KLMA_50118_folding [cell envelope] => r 1260 4 complex [cytoplasm]

10940. r_1276_2_complex_formation
   KLMA_50118_folding [cell envelope] => r 1276 2 complex [cytoplasm]

10941. r_1277_2_complex_formation
   KLMA_50118_folding [cell envelope] => r 1277 2 complex [cytoplasm]

10942. r_1278_2_complex_formation
   KLMA_50118_folding [cell envelope] => r 1278 2 complex [cytoplasm]

10943. r_1288_2_complex_formation
   KLMA_50118_folding [cell envelope] => r 1288 2 complex [cytoplasm]

10944. r_1307_2_complex_formation
   KLMA_50118_folding [cell envelope] => r 1307 2 complex [cytoplasm]

10945. r_1308_2_complex_formation
   KLMA_50118_folding [cell envelope] => r 1308 2 complex [cytoplasm]

10946. KLMA_50121 Signal peptidase (KLMA_50121_co_translation_TC_sec_SPC_complex)
   H2O [cytoplasm] + KLMA 50121 translocate 3 [cytoplasm] => KLMA_50121 [endoplasmic reticulum] + KLMA_50121_sp [endoplasmic reticulum]

10947. KLMA_50121_OG_EROG_Pmt2p_Pmt5p_Pmt1p_Pmt6p_Pmt4p_Pmt3p_complex ER O-glycosylation (KLMA_50121_OG_EROG_sec_Pmt2p_Pmt5p_Pmt1p_Pmt6p_Pmt4p_Pmt3p_complex)
   dolichyl D-mannosyl phosphate [endoplasmic reticulum] + KLMA_50121 [endoplasmic reticulum] => dolichyl phosphate[endoplasmic reticulum] + KLMA_50121_OG_M1 [endoplasmic reticulum]

10948. KLMA_50121_OG_M1_ERNG_NG_OSTC_complex ER N-glycosylation (KLMA_50121_ERNG_NG_sec_OSTC_complex)
   2 Glucose(3)Mannose(9)GlucoseNAc(2)-PP-dolichol [endoplasmic reticulum] + KLMA_50121_OG_M1 [endoplasmic reticulum] => 2 dolichyl phosphate[endoplasmic reticulum] + KLMA_50121_OG_M1_G3M9 [endoplasmic reticulum]

10949. KLMA_50121_export sp to cytosol (KLMA_50121_export_sp_to_c)
   KLMA_50121_sp [endoplasmic reticulum] => KLMA 50121 sp [cytoplasm]

10950. KLMA_50121_OG_M1_M9_Survaliancecplx formation of misfoled protein_Yos9p_Hrd1p_Hrd3p (KLMA_50121_ERADL_sec_Sbh1p_Sss1p_Ssh1p_Cdc48p_Ubx2p_Ufd1p_Npl4p_complex)
   8 Ubiquitin for Transfer [cytoplasm] + KLMA_50121_OG_M1_M9_misf_G5 [endoplasmic reticulum] => 8 Ubiquitin [cytoplasm] + KLMA 50121 OG M1 M9 misf G6 [cytoplasm]

10951. KLMA 50121 OG M1 M9 ERAD sec Dsk2p Rad23p Png1p Uba1p complex (KLMA_50121_ERAD7A_sec_Dsk2p_Rad23p_Png1p_Uba1p_complex)
   KLMA 50121 OG M1 M9 misf G6 [cytoplasm] => 4 N-acetyl-alpha-D-glucosamine 1-phosphate [cytoplasm] + 15 D-mannose [endoplasmic reticulum] + KLMA 50121 misfolding [cytoplasm]

10952. KLMA 50121 OG M1 M8 GNG G4 GOG G2 mature LDSV Arf1p Sec3p Sec5p Sec6p Sec8p Sec10p Sec15p Exo70p Exo84p Sec4p Chc1p Clc1p (KLMA_50121_LDSV_sec_Arf1p_Sec3p_Sec5p_Sec6p_Sec8p_Sec10p_Sec15p_Exo70p_Exo84p_Sec4p_Chc1p_Clc1p_complex)
   H2O [cytoplasm] + GTP [cytoplasm] + KLMA 50121 OG M1 M8 GNG G4 GOG G2 mature[Golgi] [Golgi] => H+ [cytoplasm] + phosphate [cytoplasm] + GDP [cytoplasm] + KLMA_50121_folding [cell envelope]

10953. r_1310_7_fwd_complex_formation
   KLMA_50121_folding [cell envelope] => r 1310 7 fwd complex [cytoplasm]

10954. r_1310_7_rvs_complex_formation
   KLMA_50121_folding [cell envelope] => r 1310 7 rvs complex [cytoplasm]

10955. r_1360_7_fwd_complex_formation
   KLMA_50121_folding [cell envelope] => r 1360 7 fwd complex [cytoplasm]

10956. r_1360_7_rvs_complex_formation
   KLMA_50121_folding [cell envelope] => r 1360 7 rvs complex [cytoplasm]

10957. r_1478_16_fwd_complex_formation
   KLMA_50121_folding [cell envelope] => r 1478 16 fwd complex [cytoplasm]

10958. r_1478_16_rvs_complex_formation
   KLMA_50121_folding [cell envelope] => r 1478 16 rvs complex [cytoplasm]